AGORA2 Bacillus cereus MSX A12: Transport, extracellular (part 2 of 2)
Organism: Bacillus cereus MSX A12
203 reactions and 244 genes.

102. Glycyl-L-glutamate transport via ABC system
   ATP [cytosol] + Glycyl-L-glutamate [extracellular space] + H2O [cytosol] → ADP [cytosol] + Glycyl-L-glutamate [cytosol] + H+ [cytosol] + phosphate [cytosol]
   Genes: (II7_RS25165 or II7_RS15100) or (II7_RS09605 or II7_RS10170 or II7_RS16935 or II7_RS28585 or II7_RS15110 or II7_RS25175 or II7_RS15505) or (II7_RS17730 or II7_RS25170 or II7_RS28590 or II7_RS15105) or (II7_RS03845 or II7_RS28575 or II7_RS15120 or II7_RS11990 or II7_RS11225 or II7_RS25145 or II7_RS07120 or II7_RS03840 or II7_RS25160 or II7_RS07675 or II7_RS16670 or II7_RS12150 or II7_RS28570 or II7_RS25140 or II7_RS03850 or II7_RS15090 or II7_RS17750)

103. Transport of Glycylleucine by the Apical Pept1 Amino Acid Transporters
   Glycylleucine [extracellular space] + H+ [extracellular space] → Glycylleucine [cytosol] + H+ [cytosol]
   Genes: (II7_RS25165 or II7_RS15100) or (II7_RS28585 or II7_RS25175 or II7_RS15110 or II7_RS15505 or II7_RS09605 or II7_RS10170 or II7_RS16935) or (II7_RS25170 or II7_RS28590 or II7_RS15105 or II7_RS17730) or (II7_RS03850 or II7_RS15090 or II7_RS17750 or II7_RS28570 or II7_RS25140 or II7_RS11225 or II7_RS07120 or II7_RS25145 or II7_RS03840 or II7_RS25160 or II7_RS12150 or II7_RS16670 or II7_RS07675 or II7_RS11990 or II7_RS03845 or II7_RS28575 or II7_RS15120)

104. Glycyl-L-methionine transport via ABC system
   ATP [cytosol] + Glycyl-L-methionine [extracellular space] + H2O [cytosol] → ADP [cytosol] + Glycyl-L-methionine [cytosol] + H+ [cytosol] + phosphate [cytosol]
   Genes: (II7_RS25165 or II7_RS15100) or (II7_RS15505 or II7_RS25175 or II7_RS15110 or II7_RS28585 or II7_RS16935 or II7_RS09605 or II7_RS10170) or (II7_RS17730 or II7_RS28590 or II7_RS25170 or II7_RS15105) or (II7_RS25160 or II7_RS07675 or II7_RS16670 or II7_RS12150 or II7_RS03840 or II7_RS25145 or II7_RS07120 or II7_RS11225 or II7_RS11990 or II7_RS28575 or II7_RS15120 or II7_RS03845 or II7_RS17750 or II7_RS15090 or II7_RS03850 or II7_RS25140 or II7_RS28570)

105. Glycyl-L-phenylalanine transport via ABC system
   ATP [cytosol] + Glycylphenylalanine [extracellular space] + H2O [cytosol] → ADP [cytosol] + Glycylphenylalanine [cytosol] + H+ [cytosol] + phosphate [cytosol]
   Genes: (II7_RS25165 or II7_RS15100) or (II7_RS25175 or II7_RS15110 or II7_RS15505 or II7_RS28585 or II7_RS16935 or II7_RS10170 or II7_RS09605) or (II7_RS15105 or II7_RS25170 or II7_RS28590 or II7_RS17730) or (II7_RS17750 or II7_RS15090 or II7_RS03850 or II7_RS25140 or II7_RS28570 or II7_RS11990 or II7_RS25160 or II7_RS16670 or II7_RS12150 or II7_RS07675 or II7_RS03840 or II7_RS25145 or II7_RS07120 or II7_RS11225 or II7_RS28575 or II7_RS15120 or II7_RS03845)

106. Glycyl-L-proline transport via ABC system
   ATP [cytosol] + Glycylproline [extracellular space] + H2O [cytosol] → ADP [cytosol] + Glycylproline [cytosol] + H+ [cytosol] + phosphate [cytosol]
   Genes: (II7_RS25165 or II7_RS15100) or (II7_RS28585 or II7_RS25175 or II7_RS15505 or II7_RS15110 or II7_RS10170 or II7_RS09605 or II7_RS16935) or (II7_RS17730 or II7_RS28590 or II7_RS25170 or II7_RS15105) or (II7_RS28575 or II7_RS15120 or II7_RS03845 or II7_RS11990 or II7_RS07120 or II7_RS25145 or II7_RS11225 or II7_RS16670 or II7_RS25160 or II7_RS07675 or II7_RS12150 or II7_RS03840 or II7_RS28570 or II7_RS25140 or II7_RS03850 or II7_RS15090 or II7_RS17750)

107. Glycyl-L-tyrosine transport via ABC system
   ATP [cytosol] + Glycyl-L-tyrosine [extracellular space] + H2O [cytosol] → ADP [cytosol] + Glycyl-L-tyrosine [cytosol] + H+ [cytosol] + phosphate [cytosol]
   Genes: (II7_RS15100 or II7_RS25165) or (II7_RS28585 or II7_RS15505 or II7_RS25175 or II7_RS15110 or II7_RS09605 or II7_RS10170 or II7_RS16935) or (II7_RS17730 or II7_RS25170 or II7_RS28590 or II7_RS15105) or (II7_RS03850 or II7_RS17750 or II7_RS15090 or II7_RS28570 or II7_RS25140 or II7_RS11225 or II7_RS25145 or II7_RS07120 or II7_RS03840 or II7_RS12150 or II7_RS25160 or II7_RS16670 or II7_RS07675 or II7_RS11990 or II7_RS03845 or II7_RS15120 or II7_RS28575)

108. Glycine Reversible Transport via Proton Symport
   Glycine [extracellular space] + H+ [extracellular space] ⇌ Glycine [cytosol] + H+ [cytosol]
   Genes: 1053221.3.3539_7.peg

109. H2O Transport via Diffusion
   H2O [extracellular space] ⇌ H2O [cytosol]

110. h2s transport (diffusion)
   Hydrogen sulfide [extracellular space] ⇌ Hydrogen sulfide [cytosol]

111. Heme transport via ABC system, EC 3.6.3.41
   ATP [cytosol] + H2O [cytosol] + Protoheme [extracellular space] → ADP [cytosol] + H+ [cytosol] + Protoheme [cytosol] + phosphate [cytosol]

112. hexanesulfonate transport via ABC system
   ATP [cytosol] + H2O [cytosol] + hexanesulfonate [extracellular space] → ADP [cytosol] + H+ [cytosol] + hexanesulfonate [cytosol] + phosphate [cytosol]
   Genes: II7_RS06955 and II7_RS06950 and II7_RS06960

113. Mercury (Hg+2) ABC transporter
   ATP [cytosol] + H2O [cytosol] + Hg2+ [cytosol] → ADP [cytosol] + H+ [cytosol] + Hg2+ [extracellular space] + phosphate [cytosol]
   Genes: II7_RS23520 or II7_RS03005

114. L-histidine reversible transport via proton symport
   H+ [extracellular space] + L-histidine [extracellular space] ⇌ H+ [cytosol] + L-histidine [cytosol]

115. Hypoxanthine transport irreversible
   Hypoxanthine [extracellular space] → Hypoxanthine [cytosol]
   Genes: II7_RS17565 or II7_RS17210

116. L-isoleucine transport via ABC system
   ATP [cytosol] + H2O [cytosol] + L-isoleucine [extracellular space] → ADP [cytosol] + H+ [cytosol] + L-isoleucine [cytosol] + phosphate [cytosol]
   Genes: 1053221.3.2376_26.peg or 1053221.3.2377_23.peg or 1053221.3.2378_24.peg or 1053221.3.2379_25.peg or 1053221.3.2380_22.peg

117. L-isoleucine reversible transport via proton symport
   H+ [extracellular space] + L-isoleucine [extracellular space] ⇌ H+ [cytosol] + L-isoleucine [cytosol]
   Genes: II7_RS11845 or II7_RS11120 or II7_RS17585 or II7_RS20225 or II7_RS13835 or II7_RS16930

118. Transport of L-Isoleucine  via Sodium Symport
   L-isoleucine [extracellular space] + Sodium [extracellular space] → L-isoleucine [cytosol] + Sodium [cytosol]
   Genes: 1053221.3.2247_27.peg or 1053221.3.2395_27.peg or 1053221.3.2797_27.peg or 1053221.3.3422_27.peg or 1053221.3.3541_28.peg or 1053221.3.3542_27.peg or 1053221.3.4056_27.peg

119. Inosine Transport in via Proton Symport, Reversible
   H+ [extracellular space] + Inosine [extracellular space] ⇌ H+ [cytosol] + Inosine [cytosol]
   Genes: II7_RS27650

120. isethionate transport via ABC system
   ATP [cytosol] + H2O [cytosol] + Isethionic acid [extracellular space] → ADP [cytosol] + H+ [cytosol] + Isethionic acid [cytosol] + phosphate [cytosol]
   Genes: II7_RS06950 and II7_RS06955 and II7_RS06960

121. Isoniazid permease
   Isoniazid [extracellular space] ⇌ Isoniazid [cytosol]

122. L-cysteate transport via ABC system
   L-cysteate(1-) [extracellular space] + ATP [cytosol] + H2O [cytosol] → L-cysteate(1-) [cytosol] + ADP [cytosol] + H+ [cytosol] + phosphate [cytosol]
   Genes: II7_RS06950 and II7_RS06955 and II7_RS06960

123. L-leucine transport via ABC system
   ATP [cytosol] + H2O [cytosol] + L-leucine [extracellular space] → ADP [cytosol] + H+ [cytosol] + L-leucine [cytosol] + phosphate [cytosol]
   Genes: 1053221.3.2376_26.peg or 1053221.3.2377_23.peg or 1053221.3.2378_24.peg or 1053221.3.2379_25.peg or 1053221.3.2380_22.peg

124. L-leucine reversible transport via proton symport
   H+ [extracellular space] + L-leucine [extracellular space] ⇌ H+ [cytosol] + L-leucine [cytosol]
   Genes: II7_RS16930 or II7_RS20225 or II7_RS13835 or II7_RS17585 or II7_RS11845 or II7_RS11120

125. Transport of L-Leucine via Sodium Symport
   L-leucine [extracellular space] + Sodium [extracellular space] → L-leucine [cytosol] + Sodium [cytosol]
   Genes: 1053221.3.2247_27.peg or 1053221.3.2395_27.peg or 1053221.3.2797_27.peg or 1053221.3.3422_27.peg or 1053221.3.3541_28.peg or 1053221.3.3542_27.peg or 1053221.3.4056_27.peg

126. L-lysine transport out via proton antiport (cytoplasm to extracellular)
   H+ [extracellular space] + L-lysine [cytosol] → H+ [cytosol] + L-lysine [extracellular space]
   Genes: II7_RS09380 or II7_RS11505 or II7_RS13040

127. L-Lactate Reversible Transport via Proton Symport
   H+ [extracellular space] + L-lactate [extracellular space] ⇌ H+ [cytosol] + L-lactate [cytosol]
   Genes: II7_RS17975 or WP_001099317.1 or WP_000109105.1 or II7_RS14810 or II7_RS27615

128. maltohexaose transport via ABC system
   ATP [cytosol] + H2O [cytosol] + Maltohexaose [extracellular space] → ADP [cytosol] + H+ [cytosol] + Maltohexaose [cytosol] + phosphate [cytosol]
   Genes: II7_RS01275 or II7_RS01280 or II7_RS01255 or II7_RS01270

129. Maltotriose transport via ABC system, EC 3.6.3
   ATP [cytosol] + H2O [cytosol] + maltotriose [extracellular space] → ADP [cytosol] + H+ [cytosol] + maltotriose [cytosol] + phosphate [cytosol]
   Genes: II7_RS01270 and II7_RS01255 and II7_RS01275 and II7_RS01280

130. maltose transport via ABC system, EC 3.6.3.19
   ATP [cytosol] + H2O [cytosol] + Maltose [extracellular space] → ADP [cytosol] + H+ [cytosol] + Maltose [cytosol] + phosphate [cytosol]
   Genes: II7_RS01255 or II7_RS11440 or (II7_RS01270 and II7_RS01275 and II7_RS01280)

131. maltose transport via PEP:Pyr PTS
   Maltose [extracellular space] + Phosphoenolpyruvate [cytosol] → Maltose 6-phosphate [cytosol] + Pyruvate [cytosol]
   Genes: unknown gene and II7_RS23780 and II7_RS23780 and II7_RS01080

132. Malate transport via proton symport (2 H)
   2 H+ [extracellular space] + L-malate [extracellular space] → 2 H+ [cytosol] + L-malate [cytosol]
   Genes: II7_RS03835

133. D-mannose transport via PEP:Pyr PTS
   D-Mannose [extracellular space] + Phosphoenolpyruvate [cytosol] → D-Mannose 6-phosphate [cytosol] + Pyruvate [cytosol]
   Genes: unknown genes and II7_RS01080

134. Methanol Diffusion
   methanol [extracellular space] ⇌ methanol [cytosol]

135. L-methionyl-L-alanine transport via ABC system
   ATP [cytosol] + H2O [cytosol] + L-methionyl-L-alanine [extracellular space] → ADP [cytosol] + H+ [cytosol] + L-methionyl-L-alanine [cytosol] + phosphate [cytosol]
   Genes: (II7_RS25165 or II7_RS15100) or (II7_RS16935 or II7_RS10170 or II7_RS09605 or II7_RS25175 or II7_RS15110 or II7_RS15505 or II7_RS28585) or (II7_RS25170 or II7_RS28590 or II7_RS15105 or II7_RS17730) or (II7_RS03845 or II7_RS28575 or II7_RS15120 or II7_RS11225 or II7_RS25145 or II7_RS07120 or II7_RS03840 or II7_RS07675 or II7_RS25160 or II7_RS16670 or II7_RS12150 or II7_RS11990 or II7_RS28570 or II7_RS25140 or II7_RS03850 or II7_RS17750 or II7_RS15090)

136. D-methionine transport via ABC system
   ATP [cytosol] + H2O [cytosol] + D-Methionine [extracellular space] → ADP [cytosol] + H+ [cytosol] + D-Methionine [cytosol] + phosphate [cytosol]
   Genes: (II7_RS25225 or II7_RS26630 or WP_000721591.1 or II7_RS28305 or WP_000722401.1 or II7_RS28310 or WP_000735091.1) and unknown gene and (II7_RS25235 or II7_RS26625 or II7_RS28300)

137. L-methionine S-oxide transport via ABC system
   ATP [cytosol] + H2O [cytosol] + L-Methionine Sulfoxide [extracellular space] → ADP [cytosol] + H+ [cytosol] + L-Methionine Sulfoxide [cytosol] + phosphate [cytosol]
   Genes: unknown gene and (II7_RS25235 or II7_RS26625 or II7_RS28300) and (II7_RS25225 or WP_000721591.1 or II7_RS26630 or WP_000722401.1 or II7_RS28305 or WP_000735091.1 or II7_RS28310)

138. L-methionine R-oxide transport via ABC system
   ATP [cytosol] + H2O [cytosol] + L-methionine-R-sulfoxide [extracellular space] → ADP [cytosol] + H+ [cytosol] + L-methionine-R-sulfoxide [cytosol] + phosphate [cytosol]
   Genes: unknown gene and (II7_RS25235 or II7_RS26625 or II7_RS28300) and (II7_RS28310 or WP_000735091.1 or II7_RS28305 or WP_000722401.1 or II7_RS26630 or WP_000721591.1 or II7_RS25225)

139. L-methionine transport via ABC system
   ATP [cytosol] + H2O [cytosol] + L-methionine [extracellular space] → ADP [cytosol] + H+ [cytosol] + L-methionine [cytosol] + phosphate [cytosol]
   Genes: 1053221.3.1730_28.peg or 1053221.3.1731_27.peg or 1053221.3.1732_26.peg or 1053221.3.5037_25.peg or 1053221.3.5038_23.peg or 1053221.3.5039_24.peg or 1053221.3.5302_23.peg or 1053221.3.5304_25.peg or 1053221.3.5640_24.peg or 1053221.3.5641_25.peg or 1053221.3.5642_25.peg

140. L-methionine reversible transport via proton symport
   H+ [extracellular space] + L-methionine [extracellular space] ⇌ H+ [cytosol] + L-methionine [cytosol]
   Genes: 1053221.3.2804.peg

141. Menaquinone Secretion/ Uptake (Menaquinone 8)
   Menaquinone 8 [cytosol] ⇌ Menaquinone 8 [extracellular space]

142. mannitol transport via PEP:Pyr PTS
   D-Mannitol [extracellular space] + Phosphoenolpyruvate [cytosol] → D-Mannitol 1-phosphate [cytosol] + Pyruvate [cytosol]
   Genes: II7_RS01080 and unknown genes

143. manganese transport in via proton symport
   H+ [extracellular space] + Mn2+ [extracellular space] → H+ [cytosol] + Mn2+ [cytosol]
   Genes: II7_RS11965

144. molybdate transport via ABC system, EC 3.6.3.29
   ATP [cytosol] + H2O [cytosol] + Molybdate [extracellular space] → ADP [cytosol] + H+ [cytosol] + Molybdate [cytosol] + phosphate [cytosol]
   Genes: II7_RS25100

145. MOPS transport via ABC system
   ATP [cytosol] + H2O [cytosol] + 3-(n-Morpholino)Propanesulfonic Acid [extracellular space] → ADP [cytosol] + H+ [cytosol] + 3-(n-Morpholino)Propanesulfonic Acid [cytosol] + phosphate [cytosol]
   Genes: II7_RS06950 and II7_RS06955 and II7_RS06960

146. Menaquinone 7 secretion
   Menaquinone 7 [cytosol] → Menaquinone 7 [extracellular space]

147. methanesulfonate transport via ABC system (periplasm)
   ATP [cytosol] + H2O [cytosol] + methanesulfonate [extracellular space] → ADP [cytosol] + H+ [cytosol] + methanesulfonate [cytosol] + phosphate [cytosol]
   Genes: II7_RS06950 and II7_RS06955 and II7_RS06960

148. Uptake of Nicotinic Acid
   Nicotinate [extracellular space] → Nicotinate [cytosol]
   Genes: 1053221.3.4593.peg

149. Sodium Proton Antiporter (H:Na Is 1:1)
   H+ [extracellular space] + Sodium [cytosol] ⇌ H+ [cytosol] + Sodium [extracellular space]
   Genes: (II7_RS24270 or II7_RS20185) or II7_RS16850 or (II7_RS17540 or II7_RS21190) or ((II7_RS29605 or WP_000711544.1 or WP_000843974.1 or WP_000253715.1) and (II7_RS17540 or II7_RS21190))

150. Transport of Ammonium ion, EC 3.2.1.18
   Ammonium [extracellular space] ⇌ Ammonium [cytosol]

151. NMN permease
   NMN [extracellular space] → NMN [cytosol]
   Genes: 1053221.3.5017_8.peg

152. nitrate transport in via proton symport
   H+ [extracellular space] + Nitrate [extracellular space] → H+ [cytosol] + Nitrate [cytosol]
   Genes: II7_RS10635

153. nitrate transport in via nitrite antiport
   Nitrite [cytosol] + Nitrate [extracellular space] → Nitrite [extracellular space] + Nitrate [cytosol]
   Genes: 1053221.3.2149_9.peg

154. O2 transport in via diffusion
   O2 [extracellular space] → O2 [cytosol]

155. Orotate Transporter
   H+ [extracellular space] + Orotate [extracellular space] → H+ [cytosol] + Orotate [cytosol]

156. Oxalate secretion by diffusion
   oxalate(2-) [cytosol] → oxalate(2-) [extracellular space]

157. Lead (Pb+2) ABC transporter
   ATP [cytosol] + H2O [cytosol] + Lead [cytosol] → ADP [cytosol] + H+ [cytosol] + Lead [extracellular space] + phosphate [cytosol]
   Genes: II7_RS03005 or II7_RS23520

158. pimelate transport via diffusion, reversible
   Pimelate [extracellular space] ⇌ Pimelate [cytosol]

159. phosphate transport via ABC system, EC 3.6.3.27
   ATP [cytosol] + H2O [cytosol] + phosphate [extracellular space] → ADP [cytosol] + H+ [cytosol] + 2 phosphate [cytosol]
   Genes: (II7_RS17450 or II7_RS18900) and II7_RS18885 and (II7_RS18890 or II7_RS17440) and (II7_RS17445 or II7_RS18895)

160. PIt6b irreversible
   H+ [extracellular space] + phosphate [extracellular space] → H+ [cytosol] + phosphate [cytosol]
   Genes: II7_RS13775

161. PIt7ir
   3 Sodium [extracellular space] + phosphate [extracellular space] → 3 Sodium [cytosol] + phosphate [cytosol]
   Genes: II7_RS17020

162. Pantothenate sodium symporter
   Sodium [extracellular space] + (R)-Pantothenate [extracellular space] → Sodium [cytosol] + (R)-Pantothenate [cytosol]
   Genes: 1053221.3.3002_1.peg or 1053221.3.803_1.peg

163. Diphosphate export via proton symport
   H+ [cytosol] + Diphosphate [cytosol] → H+ [extracellular space] + Diphosphate [extracellular space]
   Genes: II7_RS13775

164. Transport of Proline via Pat4
   L-proline [extracellular space] ⇌ L-proline [cytosol]
   Genes: II7_RS06540

165. L proline transport in via proton symport
   H+ [extracellular space] + L-proline [extracellular space] → H+ [cytosol] + L-proline [cytosol]
   Genes: II7_RS06540

166. Na+/Proline-L Symporter
   Sodium [extracellular space] + L-proline [extracellular space] → Sodium [cytosol] + L-proline [cytosol]
   Genes: II7_RS14860

167. Putrescine-ABC transport, EC 3.6.3.31
   ATP [cytosol] + H2O [cytosol] + Putrescine [extracellular space] → ADP [cytosol] + H+ [cytosol] + phosphate [cytosol] + Putrescine [cytosol]
   Genes: II7_RS14615 and II7_RS14610 and unknown genes and II7_RS14620 and II7_RS14625

168. riboflavin transport in via proton symport reversible
   H+ [extracellular space] + Riboflavin [extracellular space] ⇌ H+ [cytosol] + Riboflavin [cytosol]
   Genes: II7_RS13630

169. salicin transport via PEP:Pyr PTS
   Phosphoenolpyruvate [cytosol] + Salicin [extracellular space] → Pyruvate [cytosol] + Salicin 6-phosphate [cytosol]
   Genes: unknown genes and II7_RS01080

170. D sorbitol transport via PEPPyr PTS
   Phosphoenolpyruvate [cytosol] + D-glucitol [extracellular space] → Pyruvate [cytosol] + D-Sorbitol 6-phosphate [cytosol]
   Genes: unknown genes and II7_RS01080

171. sulfate transport in via proton symport
   H+ [extracellular space] + sulfate [extracellular space] ⇌ H+ [cytosol] + sulfate [cytosol]
   Genes: II7_RS17765 or II7_RS16510

172. spermidine transport via ABC system, EC 3.6.3.31
   ATP [cytosol] + H2O [cytosol] + Spermidine [extracellular space] → ADP [cytosol] + H+ [cytosol] + phosphate [cytosol] + Spermidine [cytosol]
   Genes: II7_RS14625 and II7_RS14620 and unknown genes and II7_RS14610 and II7_RS14615

173. sucrose transport via PEP:Pyr PTS, EC 2.7.1.69
   Phosphoenolpyruvate [cytosol] + Sucrose [extracellular space] → Pyruvate [cytosol] + Sucrose 6-phosphate [cytosol]
   Genes: II7_RS01080 and II7_RS17180 and II7_RS17180 and unknown gene

174. sulfoacetate transport via ABC system
   ATP [cytosol] + H2O [cytosol] + sulfoacetate [extracellular space] → ADP [cytosol] + H+ [cytosol] + phosphate [cytosol] + sulfoacetate [cytosol]
   Genes: II7_RS06955 and II7_RS06950 and II7_RS06960

175. taurine transport via ABC system, EC 3.6.3.36
   ATP [cytosol] + H2O [cytosol] + Taurine [extracellular space] → ADP [cytosol] + H+ [cytosol] + phosphate [cytosol] + Taurine [cytosol]
   Genes: II7_RS06950 and II7_RS06955 and II7_RS06960

176. Thymidine Transport in via Proton Symport Reversible
   H+ [extracellular space] + Thymidine [extracellular space] ⇌ H+ [cytosol] + Thymidine [cytosol]
   Genes: II7_RS27650

177. thiamine transport via ABC system
   ATP [cytosol] + H2O [cytosol] + Thiamin [extracellular space] → ADP [cytosol] + H+ [cytosol] + phosphate [cytosol] + Thiamin [cytosol]
   Genes: 1053221.3.3503_23.peg or 1053221.3.3504_24.peg or 1053221.3.3505_25.peg or 1053221.3.4294_25.peg or 1053221.3.4295_24.peg or 1053221.3.4729_25.peg or 1053221.3.4730_23.peg or 1053221.3.4731_24.peg

178. L-threonine reversible transport via proton symport
   H+ [extracellular space] + L-threonine [extracellular space] ⇌ H+ [cytosol] + L-threonine [cytosol]

179. trehalose transport via PEP:Pyr PTS, EC 2.7.1.69
   Phosphoenolpyruvate [cytosol] + Trehalose [extracellular space] → Pyruvate [cytosol] + alpha,alpha-Trehalose 6-phosphate [cytosol]
   Genes: II7_RS17870 and unknown gene and II7_RS01080 and II7_RS17870

180. uracil transport in via proton symport
   H+ [extracellular space] + uracil [extracellular space] → H+ [cytosol] + uracil [cytosol]
   Genes: II7_RS02215

181. Uridine Transport in via Proton Symport Reversible
   H+ [extracellular space] + Uridine [extracellular space] ⇌ H+ [cytosol] + Uridine [cytosol]
   Genes: II7_RS27650

182. L-valine transport via ABC system
   ATP [cytosol] + H2O [cytosol] + L-valine [extracellular space] → ADP [cytosol] + H+ [cytosol] + phosphate [cytosol] + L-valine [cytosol]
   Genes: 1053221.3.2376_26.peg or 1053221.3.2377_23.peg or 1053221.3.2378_24.peg or 1053221.3.2379_25.peg or 1053221.3.2380_22.peg

183. L-valine reversible transport via proton symport
   H+ [extracellular space] + L-valine [extracellular space] ⇌ H+ [cytosol] + L-valine [cytosol]
   Genes: II7_RS20225 or II7_RS16930 or II7_RS13835 or II7_RS17585 or II7_RS11845 or II7_RS11120

184. L-Valine Transport in via Sodium Symport
   Sodium [extracellular space] + L-valine [extracellular space] → Sodium [cytosol] + L-valine [cytosol]
   Genes: 1053221.3.2247_27.peg or 1053221.3.2395_27.peg or 1053221.3.2797_27.peg or 1053221.3.3422_27.peg or 1053221.3.3541_28.peg or 1053221.3.3542_27.peg or 1053221.3.4056_27.peg

185. xanthine transport in via proton symport
   H+ [extracellular space] + Xanthine [extracellular space] → H+ [cytosol] + Xanthine [cytosol]
   Genes: 1053221.3.2665.peg or 1053221.3.4570.peg

186. Major Facilitator (Mfs) Tcdb:2.A.18.6.3
   L-glutamate [extracellular space] + Sodium [extracellular space] → L-glutamate [cytosol] + Sodium [cytosol]
   Genes: II7_RS14105 or II7_RS27545

187. Major Facilitator(MFS) TCDB:2.A.1.14.6
   Chloride [extracellular space] ⇌ Chloride [cytosol]
   Genes: WP_000182462.1 or II7_RS22925

188. Major Facilitator (Mfs) Tcdb:2.A.18.8.1
   H+ [extracellular space] + L-serine [extracellular space] → H+ [cytosol] + L-serine [cytosol]
   Genes: II7_RS17570 or II7_RS04740

189. Major Facilitator (Mfs) Tcdb:2.A.1.44.1
   L-serine [extracellular space] ⇌ L-serine [cytosol]
   Genes: 1053221.3.943_11.peg

190. 7-Aminoclonazepam transport, reversible, hypothetical reaction
   7-Aminoclonazepam [extracellular space] ⇌ 7-Aminoclonazepam [cytosol]

191. 7-Amino Nitrozepam transport, reversible, hypothetical reaction
   7-Amino Nitrozepam [extracellular space] ⇌ 7-Amino Nitrozepam [cytosol]

192. Chloramphenicol transport, reversible, hypothetical reaction
   Chloramphenicol [extracellular space] ⇌ Chloramphenicol [cytosol]

193. Clonazepam transport, reversible, hypothetical reaction
   Clonazepam [extracellular space] ⇌ Clonazepam [cytosol]

194. Nitrosochloramphenicol transport, reversible, hypothetical reaction
   Nitrosochloramphenicol [extracellular space] ⇌ Nitrosochloramphenicol [cytosol]

195. Nitrazepam transport, reversible, hypothetical reaction
   Nitrazepam, Benzalin, Neozepam [extracellular space] ⇌ Nitrazepam, Benzalin, Neozepam [cytosol]

196. Copper transport via ABC system, EC 3.6.3.4
   ATP [cytosol] + Cu2+ [extracellular space] + H2O [cytosol] → ADP [cytosol] + Cu2+ [cytosol] + H+ [cytosol] + phosphate [cytosol]
   Genes: II7_RS03005 or II7_RS23520

197. Copper export via ATPase, EC 3.6.3, 3.6.3.4
   ATP [cytosol] + Cu2+ [cytosol] + H2O [cytosol] → ADP [cytosol] + Cu2+ [extracellular space] + H+ [cytosol] + phosphate [cytosol]
   Genes: II7_RS23520 or II7_RS03005

198. magnesium transport via ABC system, EC 3.6.3.2
   ATP [cytosol] + H2O [cytosol] + magnesium [extracellular space] → ADP [cytosol] + H+ [cytosol] + magnesium [cytosol] + phosphate [cytosol]

199. magnesium transport in/out via permease (no H+)
   magnesium [cytosol] ⇌ magnesium [extracellular space]
   Genes: (WP_000964970.1 or WP_000932396.1 or WP_000388937.1) or (II7_RS05940 or II7_RS11180 or WP_001998197.1 or II7_RS00880)

200. D-ribose transport out via ABC system
   ATP [cytosol] + H2O [cytosol] + D-ribose [cytosol] → ADP [cytosol] + H+ [cytosol] + phosphate [cytosol] + D-ribose [extracellular space]
   Genes: (II7_RS17220 or II7_RS17695 or II7_RS05775) and (II7_RS17690 or II7_RS17225 or II7_RS05780) and II7_RS17700 and II7_RS17685

201. D-ribose transport via ABC system, EC 3.6.3.17
   ATP [cytosol] + H2O [cytosol] + D-ribose [extracellular space] → ADP [cytosol] + H+ [cytosol] + phosphate [cytosol] + D-ribose [cytosol]
   Genes: (II7_RS05775 or II7_RS17695 or II7_RS17220) and (II7_RS17225 or II7_RS05780 or II7_RS17690) and II7_RS17700 and II7_RS17685

202. Succinate transport via diffusion
   Succinate [cytosol] ⇌ Succinate [extracellular space]

203. succinate transport via proton symport (2 H)
   2 H+ [extracellular space] + Succinate [extracellular space] → 2 H+ [cytosol] + Succinate [cytosol]
   Genes: II7_RS03835